One subsystem of L_lactis_3A (DriesClose/Validation-PaRMMoSaHN), a genome-scale metabolic model of an organism or community that the file does not name: 3 reactions and 4 genes.

1. L-Tryptophan:2-oxoglutarate aminotransferase, EC 2.6.1.1, 2.6.1.57, 2.6.1.27
   2-Oxoglutarate + L-Tryptophan <=> L-Glutamate + Indolepyruvate  (cytosol)
   Genes: EABAIN_00200 or EABAIN_00975 or EABAIN_10010

2. 5-Hydroxy-L-tryptophan:2-oxoglutarate aminotransferase, EC 2.6.1.1, 2.6.1.57, 2.6.1.27
   2-Oxoglutarate + 5-Hydroxy-L-tryptophan <=> L-Glutamate + 5-Hydroxyindolepyruvate  (cytosol)
   Genes: EABAIN_00200 or EABAIN_00975 or EABAIN_10010

3. 3-(indol-3-yl)pyruvate carboxy-lyase [(2-indol-3-yl)acetaldehyde-forming], EC 4.1.1.43
   H+ + Indolepyruvate => CO2 + Indoleacetaldehyde  (cytosol)
   Genes: EABAIN_00240

Subsystem: indole-3-acetate biosynthesis VI (bacteria)